One subsystem of Path2Models BMID000000141375, a genome-scale metabolic model of Yersinia pestis bv. Antiqua (strain Nepal516): 27 reactions and 18 genes.
The model assigns no subsystems; reactions are grouped by the KEGG pathway of their KEGG reaction, so a group may be only a fragment of its pathway. Arrows are two-way because the pipeline did not curate directions.

1. dihydrofolate:NAD+ oxidoreductase, EC 1.5.1.3
   H(+) + NADH(2-) + folate <-> dihydrofolate(2-) + NAD(+)  (intracellular)
   Genes: YPN_0359
   KEGG R02235

2. 5,6,7,8-tetrahydrofolate:NAD+ oxidoreductase, EC 1.5.1.3
   H(+) + NADH(2-) + dihydrofolate(2-) <-> (6S)-5,6,7,8-tetrahydrofolate + NAD(+)  (intracellular)
   Genes: YPN_0359
   KEGG R00936

3. 5,6,7,8-tetrahydrofolate:NAD+ oxidoreductase, EC 1.5.1.3
   2 H(+) + 2 NADH(2-) + folate <-> (6S)-5,6,7,8-tetrahydrofolate + 2 NAD(+)  (intracellular)
   Genes: YPN_0359
   KEGG R00937

4. 5,6,7,8-tetrahydrofolate:NADP+ oxidoreductase, EC 1.5.1.3
   H(+) + dihydrofolate(2-) + NADPH <-> NADP(+) + (6S)-5,6,7,8-tetrahydrofolate  (intracellular)
   Genes: YPN_0359
   KEGG R00939

5. dihydrofolate:NADP+ oxidoreductase, EC 1.5.1.3
   H(+) + NADPH + folate <-> dihydrofolate(2-) + NADP(+)  (intracellular)
   Genes: YPN_0359
   KEGG R02236

6. 7,8-dihydropteroate:L-glutamate ligase (ADP-forming), EC 6.3.2.12, 6.3.2.17
   H(+) + dihydrofolate(2-) + ADP + phosphate <-> ATP + L-glutamate + 7,8-dihydropteroate  (intracellular)
   Genes: YPN_2178
   KEGG R02237

7. 2-amino-4-hydroxy-6-hydroxymethyl-7,8-dihydropteridine-diphosphate:4-aminobenzoate 2-amino-4-hydroxydihydropteridine-6-methenyltransferase, EC 2.5.1.15
   2-Amino-4-hydroxy-6-hydroxymethyl-7,8-dihydropteridine diphosphate + 4-aminobenzoate <-> diphosphate(3-) + 7,8-dihydropteroate  (intracellular)
   Genes: YPN_3245
   KEGG R03067

8. 2-amino-4-hydroxy-6-hydroxymethyl-7,8-dihydropteridine:4-aminobenzoate 2-amino-4-hydroxydihydropteridine-6-methenyltransferase, EC 2.5.1.15
   H2O + 7,8-dihydropteroate <-> 4-aminobenzoate + 2-amino-6-(hydroxymethyl)-7,8-dihydropteridin-4-ol  (intracellular)
   Genes: YPN_3245
   KEGG R03066

9. ATP:2-amino-4-hydroxy-6-hydroxymethyl-7,8-dihydropteridine 6'-pyrophosphotransferase, EC 2.7.6.3
   H(+) + 2-Amino-4-hydroxy-6-hydroxymethyl-7,8-dihydropteridine diphosphate + AMP <-> ATP + 2-amino-6-(hydroxymethyl)-7,8-dihydropteridin-4-ol  (intracellular)
   Genes: YPN_0689
   KEGG R03503

10. 2-amino-4-hydroxy-6-(D-erythro-1,2,3-trihydroxypropyl)-7,8-dihydropteridine glycolaldehyde-lyase, EC 4.1.2.25
   7,8-dihydroneopterin <-> glycolaldehyde + 2-amino-6-(hydroxymethyl)-7,8-dihydropteridin-4-ol  (intracellular)
   Genes: YPN_0508
   KEGG R03504

11. 4-amino-4-deoxychorismate pyruvate-lyase, EC 4.1.3.38
   H(+) + pyruvate + 4-aminobenzoate <-> 4-amino-4-deoxychorismate(1-)  (intracellular)
   Genes: YPN_2026
   KEGG R05553

12. chorismate:L-glutamine aminotransferase, EC 2.6.1.85
   chorismate(2-) + L-glutamine zwitterion <-> 4-amino-4-deoxychorismate(1-) + L-glutamate  (intracellular)
   Genes: YPN_2350 or YPN_3895
   KEGG R01716

13. Tetrahydrofolyl-[Glu](n):L-glutamate gamma-ligase (ADP-forming), EC 6.3.2.17
   Tetrahydrofolyl-[Glu](n) + ATP + L-glutamate <-> Tetrahydrofolyl-[Glu](n) + ADP + phosphate  (intracellular)
   Genes: YPN_2178
   KEGG R04241

14. Tetrahydrofolate:L-glutamate gamma-ligase (ADP-forming), EC 6.3.2.17
   ATP + (6S)-5,6,7,8-tetrahydrofolate + L-glutamate <-> a tetrahydrofolate-glutamate + ADP + phosphate  (intracellular)
   Genes: YPN_2178
   KEGG R00942

15. GTP 8,9-lyase (cyclic pyranopterin monophosphate-forming), EC 4.1.99.18
   H2O + GTP <-> diphosphate(3-) + cyclic pyranopterin monophosphate hydrate  (intracellular)
   Genes: YPN_2841 or YPN_2842
   KEGG R09394

16. R09395
   cyclic pyranopterin monophosphate hydrate + 2 a sulfur acceptor <-> Molybdopterin  (intracellular)
   Genes: YPN_2839 or YPN_2840
   KEGG R09395

17. 5,6,7,8-tetrahydrofolate:NADP+ oxidoreductase, EC 1.5.1.3
   2 H(+) + 2 NADPH + folate <-> 2 NADP(+) + (6S)-5,6,7,8-tetrahydrofolate  (intracellular)
   Genes: YPN_0359
   KEGG R00940

18. 7-aminomethyl-7-carbaguanine:NADP+ oxidoreductase, EC 1.7.1.13
   3 H(+) + 7-cyano-7-deazaguanine + 2 NADPH <-> 7-ammoniomethyl-7-deazaguanine + 2 NADP(+)  (intracellular)
   Genes: YPN_2968
   KEGG R07605

19. GTP 8,9-hydrolase, EC 3.5.4.16
   H(+) + H2O + GTP <-> Formamidopyrimidine nucleoside triphosphate  (intracellular)
   Genes: YPN_2474
   KEGG R00428

20. formamidopyrimidine nucleoside triphosphate amidohydrolase, EC 3.5.4.16
   H2O + Formamidopyrimidine nucleoside triphosphate <-> 2 H(+) + formate + triaminopyrimidine triphosphate  (intracellular)
   Genes: YPN_2474
   KEGG R05046

21. 2,5-Diaminopyrimidine nucleoside triphosphate mutase, EC 3.5.4.16
   H(+) + triaminopyrimidine triphosphate <-> 2,5-Diamino-6-(5'-triphosphoryl-3',4'-trihydroxy-2'-oxopentyl)- amino-4-oxopyrimidine  (intracellular)
   Genes: YPN_2474
   KEGG R05048

22. 2-Amino-4-hydroxy-6-(erythro-1,2,3-trihydroxypropyl) dihydropteridine triphosphate hydrolase, EC 3.5.4.16
   H(+) + H2O + 7,8-dihydroneopterin 3'-triphosphate(4-) <-> 2,5-Diamino-6-(5'-triphosphoryl-3',4'-trihydroxy-2'-oxopentyl)- amino-4-oxopyrimidine  (intracellular)
   Genes: YPN_2474
   KEGG R04639

23. 7-carboxy-7-carbaguanine:ammonia ligase (ADP-forming), EC 6.3.4.20
   H(+) + H2O + 7-cyano-7-deazaguanine + ADP + phosphate <-> NH4(+) + ATP + 7-carboxy-7-deazaguanine  (intracellular)
   Genes: YPN_0940
   KEGG R09978

24. 6-carboxy-5,6,7,8-tetrahydropterin ammonia-lyase, EC 4.3.99.3
   H(+) + 6-carboxy-5,6,7,8-tetrahydropterin <-> NH4(+) + 7-carboxy-7-deazaguanine  (intracellular)
   Genes: YPN_0718
   KEGG R10002

25. 2-Amino-4-hydroxy-6-(erythro-1,2,3-trihydroxypropyl) dihydropteridine triphosphate phosphohydrolase (alkaline optimum), EC 3.1.3.1
   3 H2O + 7,8-dihydroneopterin 3'-triphosphate(4-) <-> 2 H(+) + 3 phosphate + 7,8-dihydroneopterin  (intracellular)
   Genes: YPN_1759
   KEGG R04620

26. 2-amino-4-hydroxy-6-(erythro-1,2,3-trihydroxypropyl) dihydropteridine triphosphate lyase, EC 4.2.3.12
   H(+) + triphosphate(4-) + 6-pyruvoyl-5,6,7,8-tetrahydropterin <-> H(+) + 7,8-dihydroneopterin 3'-triphosphate(4-)  (intracellular)
   Genes: YPN_0719
   KEGG R04286

27. 7,8-dihydroneopterin 3'-triphosphate acetaldehyde-lyase (6-carboxy-5,6,7,8-tetrahydropterin and triphosphate-forming), EC 4.1.2.50
   H(+) + H2O + 7,8-dihydroneopterin 3'-triphosphate(4-) <-> 2 H(+) + 6-carboxy-5,6,7,8-tetrahydropterin + triphosphate(4-) + acetaldehyde  (intracellular)
   Genes: YPN_0719
   KEGG R09959

Genes: YPN_0359, YPN_2350, YPN_3895, YPN_2026, YPN_2178, YPN_3245, YPN_0689, YPN_0508, YPN_2474, YPN_1759, YPN_0719, YPN_2841, YPN_2842, YPN_2839, YPN_2840, YPN_0718, YPN_0940, YPN_2968

Subsystem: Folate biosynthesis